De Novo Triacylglycerol Biosynthesis TG(22:0/20:5(5Z,8Z,11Z,14Z,17Z)/22:5(7Z,10Z,13Z,16Z,19Z)) (SMP0169852, PW171521)

Organism: Rattus norvegicus
Category: Metabolite Pathway / Metabolic
Propagated by homology from SMP0020026

Summary:
A triglyceride (TG, triacylglycerol, TAG, or triacylglyceride) is an ester derived from glycerol and three fatty acids. Triglycerides are the main constituents of body fat in humans and other animals, as well as vegetable fat. They are also present in the blood to enable the bidirectional transference of adipose fat and blood glucose from the liver, and are a major component of human skin oils. (Wikipedia) De novo biosynthesis of triglycerides is also known as the phosphatidic acid pathway, and it is mainly associated with the liver and adipose tissue. All membrane-localized enzymes are coloured dark green in the image. First, dihydroxyacetone phosphate (or glycerone phosphate) from glycolysis is used by the cytosolic enzyme glycerol-3-phosphate dehydrogenase [NAD(+)] to synthesize sn-glycerol 3-phosphate. Second, the mitochondrial outer membrane enzyme glycerol-3-phosphate acyltransferase esterifies an acyl-group to the sn-1 position of sn-glycerol 3-phosphate to form 1-acyl-sn-glycerol 3-phosphate (lysophosphatidic acid or LPA). The next three steps are localized to the endoplasmic reticulum membrane. The enzyme 1-acyl-sn-glycerol-3-phosphate acyltransferase converts LPA into phosphatidic acid (1,2-diacyl-sn-glycerol 3-phosphate) by esterifying an acyl-group to the sn-2 position of the glycerol backbone. Next, magnesium-dependent phosphatidate phosphatase catalyzes the conversion of phosphatidic acid into diacylglycerol. Last, the enzyme diacylglycerol O-acyltransferase synthesizes triacylglycerol from diacylglycerol and a fatty acyl-CoA.

Reactions among these elements:
1. Dihydroxyacetone phosphate + NADH => Glycerol 3-phosphate + NAD; catalysed by Glycerol-3-phosphate dehydrogenase [NAD(+)], cytoplasmic
2. Docosanoyl-CoA + Glycerol 3-phosphate => Coenzyme A + LysoPA(22:0/0:0); catalysed by Glycerol-3-phosphate acyltransferase (Gpat2)
3. LysoPA(22:0/0:0) + Eicosapentaenoyl-CoA => Coenzyme A + PA(22:0/20:5(5Z,8Z,11Z,14Z,17Z)); catalysed by 1-Acyl-sn-glycerol-3-phosphate acyltransferase
4. PA(22:0/20:5(5Z,8Z,11Z,14Z,17Z)) + Water => DG(22:0/20:5(5Z,8Z,11Z,14Z,17Z)/0:0) + Phosphate; catalysed by Phosphatidate phosphatase
5. DG(22:0/20:5(5Z,8Z,11Z,14Z,17Z)/0:0) + Clupanodonoyl-CoA => TG(22:0/20:5(5Z,8Z,11Z,14Z,17Z)/22:5(7Z,10Z,13Z,16Z,19Z)) + Coenzyme A; catalysed by Diacylglycerol O-acyltransferase

Proteins:
Glycerol-3-phosphate dehydrogenase [NAD(+)], cytoplasmic (Gpd1, Q5I0F4)

Metabolites:
Clupanodonoyl-CoA; Coenzyme A; DG(22:0/20:5(5Z,8Z,11Z,14Z,17Z)/0:0); Dihydroxyacetone phosphate; Docosanoyl-CoA; Eicosapentaenoyl-CoA; Glycerol 3-phosphate; Hydrogen Ion; LysoPA(22:0/0:0); NAD; NADH; PA(22:0/20:5(5Z,8Z,11Z,14Z,17Z)); Phosphate; TG(22:0/20:5(5Z,8Z,11Z,14Z,17Z)/22:5(7Z,10Z,13Z,16Z,19Z)); Water

References:
PMID 15057822, PMID 22673903